A KEGG organism pathway
Organism: Sulfurospirillum diekertiae ACSTCE (Prokaryotes > Bacteria > Campylobacterota > Sulfurospirillum)
The steps and any description are KEGG's general ones. This genome's genes are matched to them by orthology.
Only part of this genome's gene assignments is listed here.

Reaction sequence 1:
(1) Pyruvate => (S)-2-Acetolactate. (S)-2-Acetolactate + CO2 <=> 2 Pyruvate (R00226, EC 2.2.1.6). Catalysed by acetolactate synthase I/II/III large subunit: FA592_00595; acetolactate synthase I/III small subunit: ilvN (FA592_00600).
(2) (S)-2-Acetolactate <=> 3-Hydroxy-3-methyl-2-oxobutanoic acid (R05071, EC 1.1.1.86). Catalysed by ketol-acid reductoisomerase: ilvC (FA592_11985).
(3) 3-Hydroxy-3-methyl-2-oxobutanoic acid <=> (R)-2,3-Dihydroxy-3-methylbutanoate. (R)-2,3-Dihydroxy-3-methylbutanoate + NADP+ <=> 3-Hydroxy-3-methyl-2-oxobutanoic acid + NADPH + H+ (R04440, EC 1.1.1.86). Catalysed by ketol-acid reductoisomerase: ilvC.
* Alternative to steps 2-3: (S)-2-Acetolactate => (R)-2,3-Dihydroxy-3-methylbutanoate. (R)-2,3-Dihydroxy-3-methylbutanoate + NADP+ <=> (S)-2-Acetolactate + NADPH + H+ (R04439, EC 1.1.1.86). Catalysed by ketol-acid reductoisomerase: ilvC.
(4) (R)-2,3-Dihydroxy-3-methylbutanoate => 3-Methyl-2-oxobutanoic acid. (R)-2,3-Dihydroxy-3-methylbutanoate <=> 3-Methyl-2-oxobutanoic acid + H2O (R04441, EC 4.2.1.9). Catalysed by dihydroxy-acid dehydratase: ilvD (FA592_07440).
(5) 3-Methyl-2-oxobutanoic acid => L-Valine. L-Valine + 2-Oxoglutarate <=> 3-Methyl-2-oxobutanoic acid + L-Glutamate (R01214, EC 2.6.1.42). Catalysed by branched-chain amino acid aminotransferase: FA592_08155.
(6) New starting compound: 2-Oxobutanoate => (S)-2-Aceto-2-hydroxybutanoate. Pyruvate + 2-Oxobutanoate <=> (S)-2-Aceto-2-hydroxybutanoate + CO2 (R08648, EC 2.2.1.6). Catalysed by acetolactate synthase I/II/III large subunit: FA592_00595; acetolactate synthase I/III small subunit: ilvN.
(7) (S)-2-Aceto-2-hydroxybutanoate <=> (R)-3-Hydroxy-3-methyl-2-oxopentanoate (R05069, EC 1.1.1.86). Catalysed by ketol-acid reductoisomerase: ilvC.
(8) (R)-3-Hydroxy-3-methyl-2-oxopentanoate <=> (R)-2,3-Dihydroxy-3-methylpentanoate. (R)-2,3-Dihydroxy-3-methylpentanoate + NADP+ <=> (R)-3-Hydroxy-3-methyl-2-oxopentanoate + NADPH + H+ (R05068, EC 1.1.1.86). Catalysed by ketol-acid reductoisomerase: ilvC.
(9) (R)-2,3-Dihydroxy-3-methylpentanoate => (S)-3-Methyl-2-oxopentanoic acid. (R)-2,3-Dihydroxy-3-methylpentanoate <=> (S)-3-Methyl-2-oxopentanoic acid + H2O (R05070, EC 4.2.1.9). Catalysed by dihydroxy-acid dehydratase: ilvD.
(10) (S)-3-Methyl-2-oxopentanoic acid => L-Isoleucine. L-Isoleucine + 2-Oxoglutarate <=> (S)-3-Methyl-2-oxopentanoic acid + L-Glutamate (R02199, EC 2.6.1.42). Catalysed by branched-chain amino acid aminotransferase: FA592_08155.

Reaction sequence 2:
(1) 3-Methyl-2-oxobutanoic acid + Acetyl-CoA => alpha-Isopropylmalate. alpha-Isopropylmalate + CoA <=> Acetyl-CoA + 3-Methyl-2-oxobutanoic acid + H2O (R01213, EC 2.3.3.13). Catalysed by 2-isopropylmalate synthase: FA592_03695, FA592_11480.
(2) alpha-Isopropylmalate <=> (2R,3S)-3-Isopropylmalate. alpha-Isopropylmalate <=> 2-Isopropylmaleate + H2O (R03968, EC 4.2.1.33). Catalysed by 3-isopropylmalate/(R)-2-methylmalate dehydratase large subunit: leuC (FA592_06970). Then: (2R,3S)-3-Isopropylmalate <=> 2-Isopropylmaleate + H2O (R04001, EC 4.2.1.33). Catalysed by 3-isopropylmalate/(R)-2-methylmalate dehydratase large subunit: leuC.
(3) (2R,3S)-3-Isopropylmalate => 4-Methyl-2-oxopentanoate. (2R,3S)-3-Isopropylmalate + NAD+ <=> (2S)-2-Isopropyl-3-oxosuccinate + NADH + H+ (R04426, EC 1.1.1.85). Catalysed by 3-isopropylmalate dehydrogenase: leuB (FA592_01970). Then: 4-Methyl-2-oxopentanoate + CO2 <=> (2S)-2-Isopropyl-3-oxosuccinate (R01652). Non-enzymatic.

Further reactions:
* L-Threonine => 2-Oxobutanoate. L-Threonine <=> 2-Oxobutanoate + Ammonia (R00996, EC 4.3.1.19). Catalysed by threonine dehydratase: FA592_00440.
* (R)-2-Methylmalate => 2-Methylmaleate. (R)-2-Methylmalate <=> 2-Methylmaleate + H2O (R03896, EC 4.2.1.35). Catalysed by 3-isopropylmalate/(R)-2-methylmalate dehydratase large subunit: leuC.
* 2-Methylmaleate => D-erythro-3-Methylmalate. 2-Methylmaleate + H2O <=> D-erythro-3-Methylmalate (R03898, EC 4.2.1.35). Catalysed by 3-isopropylmalate/(R)-2-methylmalate dehydratase large subunit: leuC.
* D-erythro-3-Methylmalate => 2-Oxobutanoate. 2-Oxobutanoate + CO2 + NADH + H+ <=> D-erythro-3-Methylmalate + NAD+ (R00994, EC 1.1.1.85). Catalysed by 3-isopropylmalate dehydrogenase: leuB.
* L-Leucine <=> 4-Methyl-2-oxopentanoate. L-Leucine + 2-Oxoglutarate <=> 4-Methyl-2-oxopentanoate + L-Glutamate (R01090, EC 2.6.1.42). Catalysed by branched-chain amino acid aminotransferase: FA592_08155.

This pathway is Valine, leucine and isoleucine biosynthesis - Sulfurospirillum diekertiae ACSTCE.
KEGG pathway sult00290
Class: Metabolism > Amino acid metabolism

Modules complete in this genome:
* Valine/isoleucine biosynthesis, pyruvate => valine / 2-oxobutanoate => isoleucine (M00019)
* Isoleucine biosynthesis, threonine => 2-oxobutanoate => isoleucine (M00570)
* Leucine biosynthesis, 2-oxoisovalerate => 2-oxoisocaproate (M00432)
